phaeogem Ectocarpus sp2 MALE: gondoate biosynthesis (anaerobic)
Organism: Ectocarpus
4 reactions and 19 genes.

1. RXN-16629
   an oleoyl-[acp] + a malonyl-[acp] + H+ -> an (11Z)-3-oxo-icos-11-enoyl-[acp] + a soluble [acyl-carrier protein] + CO2  (cytosol)
   Genes: (Ecto_sp2_M_contig12092_1584_1 and Ecto_sp2_M_contig13201_2300_1) or (Ecto_sp2_M_contig2642_7319_1) or (Ecto_sp2_M_contig11904_1461_1 and Ecto_sp2_M_contig8779_15755_1 and Ecto_sp2_M_contig12303_1713_1 and Ecto_sp2_M_contig9151_16096_1 and Ecto_sp2_M_contig9303_16240_1) or (Ecto_sp2_M_contig5183_11658_1) or (Ecto_sp2_M_contig1036_295_1) or (Ecto_sp2_M_contig9303_16240_1 and Ecto_sp2_M_contig12303_1713_1) or (Ecto_sp2_M_contig12092_1584_1)

2. RXN-16630
   an (11Z)-3-oxo-icos-11-enoyl-[acp] + NADPH + H+ -> a (3R,11Z)-3-hydroxy-icos-11-enoyl-[acp] + NADP+  (cytosol)
   Genes: (Ecto_sp2_M_contig164_4033_1) or (Ecto_sp2_M_contig1072_567_1) or (Ecto_sp2_M_contig5645_12300_1) or (Ecto_sp2_M_contig5645_12300_1 and Ecto_sp2_M_contig11944_1490_1) or (Ecto_sp2_M_contig2157_6001_1) or (Ecto_sp2_M_contig644_13332_1) or (Ecto_sp2_M_contig11944_1490_1) or (Ecto_sp2_M_contig5250_11757_1 and Ecto_sp2_M_contig164_4033_1)

3. RXN-16631
   a (3R,11Z)-3-hydroxy-icos-11-enoyl-[acp] -> a (2E,11Z)-icosa-2,11-dienoyl-[acp] + H2O  (cytosol)
   Genes: Ecto_sp2_M_contig587_12598_1

4. RXN-16632
   a (2E,11Z)-icosa-2,11-dienoyl-[acp] + NADH + H+ -> a gondoyl-[acp] + NAD+  (cytosol)
   Genes: Ecto_sp2_M_contig34_8874_1